Model Exported from COBRA Toolbox (emilpaulitz/PCM): galactolipid synthesis, prokaryotic pathway
Organism: Arabidopsis thaliana
18 reactions and 2 genes.

- UDP-alpha-D-galactose [chloroplast] + [GL0201] DG(16:0/16:0) [chloroplastMembrane] -> Uridine diphosphate [chloroplast] + H+, proton [chloroplast] + [GL0501] MGDG(16:0/16:0) [chloroplastMembrane]. monogalactosyldiacylglycerol synthase (EC 2.4.1.46), encoded by LOC100844719. PMID 11553816. KEGG R02691; MetaNetX MNXR147755.
- O2, oxygen [chloroplast] + 2 H+, proton [chloroplast] + 2 Reduced ferredoxin [chloroplast] + [GL0501] MGDG(18:1(9Z)/16:0), prokaryotic [chloroplastMembrane] -> 2 H2O, water [chloroplast] + 2 Oxidized ferredoxin [chloroplast] + [GL0501] MGDG(18:1(9Z)/16:1(7Z)), prokaryotic [chloroplastMembrane]. palmitoyl-(glycerolipid) 7-desaturase (EC 1.14.19.42), no gene assigned. PMID 15579662.
- O2, oxygen [chloroplast] + 2 H+, proton [chloroplast] + 2 Reduced ferredoxin [chloroplast] + [GL0501] MGDG(18:1(9Z)/16:1(7Z)), prokaryotic [chloroplastMembrane] -> 2 H2O, water [chloroplast] + 2 Oxidized ferredoxin [chloroplast] + [GL0501] MGDG(18:2(9Z,12Z)/16:1(7Z)), prokaryotic [chloroplastMembrane]. omega-6 fatty acid desaturase, chloroplastic (EC 1.14.19.23), encoded by LOC100833718.
- O2, oxygen [chloroplast] + 2 H+, proton [chloroplast] + 2 Reduced ferredoxin [chloroplast] + [GL0501] MGDG(18:2(9Z,12Z)/16:1(7Z)), prokaryotic [chloroplastMembrane] -> 2 H2O, water [chloroplast] + 2 Oxidized ferredoxin [chloroplast] + [GL0501] MGDG(18:2(9Z,12Z)/16:2(7Z,10Z)), prokaryotic [chloroplastMembrane]. omega-6 fatty acid desaturase, chloroplastic (EC 1.14.19.23), encoded by LOC100833718.
- O2, oxygen [chloroplast] + 2 H+, proton [chloroplast] + 2 Reduced ferredoxin [chloroplast] + [GL0501] MGDG(18:2(9Z,12Z)/16:2(7Z,10Z)), prokaryotic [chloroplastMembrane] -> 2 H2O, water [chloroplast] + 2 Oxidized ferredoxin [chloroplast] + [GL0501] MGDG(18:2(9Z,12Z)/16:3(7Z,10Z,13Z)), prokaryotic [chloroplastMembrane]. sn-2 acyl-lipid omega-3 desaturase, chloroplastic (EC 1.14.19.35), no gene assigned. PMID 15545277.
- O2, oxygen [chloroplast] + 2 H+, proton [chloroplast] + 2 Reduced ferredoxin [chloroplast] + [GL0501] MGDG(18:2(9Z,12Z)/16:3(7Z,10Z,13Z)), prokaryotic [chloroplastMembrane] -> 2 H2O, water [chloroplast] + 2 Oxidized ferredoxin [chloroplast] + [GL0501] MGDG(18:3(9Z,12Z,15Z)/16:3(7Z,10Z,13Z)), prokaryotic [chloroplastMembrane]. sn-2 acyl-lipid omega-3 desaturase, chloroplastic (EC 1.14.19.35), no gene assigned. PMID 15545277.
- UDP-alpha-D-galactose [chloroplast] + [GL0501] MGDG(18:2(9Z,12Z)/16:3(7Z,10Z,13Z)), prokaryotic [chloroplastMembrane] -> Uridine diphosphate [chloroplast] + H+, proton [chloroplast] + [GL0501] DGDG(18:2(9Z,12Z)/16:3(7Z,10Z,13Z)), prokaryotic [chloroplastMembrane]. digalactosyldiacylglycerol synthase (EC 2.4.1.241), no gene assigned. KEGG R04469; MetaNetX MNXR148749.
- O2, oxygen [chloroplast] + 2 H+, proton [chloroplast] + 2 Reduced ferredoxin [chloroplast] + [GL0501] MGDG(16:1(7Z)/16:1(7Z)) [chloroplastMembrane] -> 2 H2O, water [chloroplast] + 2 Oxidized ferredoxin [chloroplast] + [GL0501] MGDG(16:1(7Z)/16:2(7Z,10Z)) [chloroplastMembrane]. omega-6 fatty acid desaturase, chloroplastic (EC 1.14.19.23), encoded by LOC100833718.
- O2, oxygen [chloroplast] + 2 H+, proton [chloroplast] + 2 Reduced ferredoxin [chloroplast] + [GL0501] MGDG(16:1(7Z)/16:2(7Z,10Z)) [chloroplastMembrane] -> 2 H2O, water [chloroplast] + 2 Oxidized ferredoxin [chloroplast] + [GL0501] MGDG(16:2(7Z,10Z)/16:2(7Z,10Z)) [chloroplastMembrane]. omega-6 fatty acid desaturase, chloroplastic (EC 1.14.19.23), encoded by LOC100833718.
- O2, oxygen [chloroplast] + 2 H+, proton [chloroplast] + 2 Reduced ferredoxin [chloroplast] + [GL0501] MGDG(18:1(9Z)/16:1(7Z)), prokaryotic [chloroplastMembrane] -> 2 H2O, water [chloroplast] + 2 Oxidized ferredoxin [chloroplast] + [GL0501] MGDG(18:1(9Z)/16:2(7Z,10Z)), prokaryotic [chloroplastMembrane]. omega-6 fatty acid desaturase, chloroplastic (EC 1.14.19.23), encoded by LOC100833718.
- O2, oxygen [chloroplast] + 2 H+, proton [chloroplast] + 2 Reduced ferredoxin [chloroplast] + [GL0501] MGDG(18:1(9Z)/16:2(7Z,10Z)), prokaryotic [chloroplastMembrane] -> 2 H2O, water [chloroplast] + 2 Oxidized ferredoxin [chloroplast] + [GL0501] MGDG(18:2(9Z,12Z)/16:2(7Z,10Z)), prokaryotic [chloroplastMembrane]. omega-6 fatty acid desaturase, chloroplastic (EC 1.14.19.23), encoded by LOC100833718.
- O2, oxygen [chloroplast] + 2 H+, proton [chloroplast] + 2 Reduced ferredoxin [chloroplast] + [GL0501] MGDG(16:0/16:1(7Z)) [chloroplastMembrane] -> 2 H2O, water [chloroplast] + 2 Oxidized ferredoxin [chloroplast] + [GL0501] MGDG(16:0/16:2(7Z,10Z)) [chloroplastMembrane]. omega-6 fatty acid desaturase, chloroplastic (EC 1.14.19.23), encoded by LOC100833718.
- O2, oxygen [chloroplast] + 2 H+, proton [chloroplast] + 2 Reduced ferredoxin [chloroplast] + [GL0501] DGDG(18:1(9Z)/16:0), prokaryotic [chloroplastMembrane] -> 2 H2O, water [chloroplast] + 2 Oxidized ferredoxin [chloroplast] + [GL0501] DGDG(18:2(9Z,12Z)/16:0), prokaryotic [chloroplastMembrane]. omega-6 fatty acid desaturase, chloroplastic (EC 1.14.19.23), encoded by LOC100833718.
- O2, oxygen [chloroplast] + 2 H+, proton [chloroplast] + 2 Reduced ferredoxin [chloroplast] + [GL0501] DGDG(18:1(9Z)/16:2(7Z,10Z)), prokaryotic [chloroplastMembrane] -> 2 H2O, water [chloroplast] + 2 Oxidized ferredoxin [chloroplast] + [GL0501] DGDG(18:2(9Z,12Z)/16:2(7Z,10Z)), prokaryotic [chloroplastMembrane]. omega-6 fatty acid desaturase, chloroplastic (EC 1.14.19.23), encoded by LOC100833718.
- O2, oxygen [chloroplast] + 2 H+, proton [chloroplast] + 2 Reduced ferredoxin [chloroplast] + [GL0501] DGDG(16:1(7Z)/16:1(7Z)) [chloroplastMembrane] -> 2 H2O, water [chloroplast] + 2 Oxidized ferredoxin [chloroplast] + [GL0501] DGDG(16:1(7Z)_16:2(7Z,10Z)) [chloroplastMembrane]. omega-6 fatty acid desaturase, chloroplastic (EC 1.14.19.23), encoded by LOC100833718.
- O2, oxygen [chloroplast] + 2 H+, proton [chloroplast] + 2 Reduced ferredoxin [chloroplast] + [GL0501] DGDG(16:1(7Z)_16:2(7Z,10Z)) [chloroplastMembrane] -> 2 H2O, water [chloroplast] + 2 Oxidized ferredoxin [chloroplast] + [GL0501] DGDG(16:2(7Z,10Z)/16:2(7Z,10Z)) [chloroplastMembrane]. omega-6 fatty acid desaturase, chloroplastic (EC 1.14.19.23), encoded by LOC100833718.
- UDP-alpha-D-galactose [chloroplast] + [GL0501] MGDG(16:0/16:0) [chloroplastMembrane] -> Uridine diphosphate [chloroplast] + H+, proton [chloroplast] + [GL0501] DGDG(16:0/16:0) [chloroplastMembrane]. digalactosyldiacylglycerol synthase (EC 2.4.1.241), no gene assigned. KEGG R04469; MetaNetX MNXR148749.
- UDP-alpha-D-galactose [chloroplast] + [GL0201] DG(18:1(9Z)/16:0), prokaryotic [chloroplastMembrane] -> Uridine diphosphate [chloroplast] + H+, proton [chloroplast] + [GL0501] MGDG(18:1(9Z)/16:0), prokaryotic [chloroplastMembrane]. monogalactosyldiacylglycerol synthase (EC 2.4.1.46), encoded by LOC100844719. PMID 11553816. KEGG R02691; MetaNetX MNXR147755.

Genes: LOC100844719, LOC100833718